L-threonine degradation III (to methylglyoxal) in an organism or community that the file does not name
Subsystem of ecoli_k12_genome (kshitijtandon/fisabio-gapseq-workshop), a genome-scale metabolic model of an organism or community that the file does not name. It holds 10 reactions and 3 genes.

reaction | equation | compartment | EC | gene rule | PMID
L-Threonine:NAD+ oxidoreductase | NAD + L-Threonine -> H+ + NADH + L-2-Amino-acetoacetate | cytosol | 1.1.1.103 | NP_418073.1 | -
Tyramine:oxygen oxidoreductase(deaminating)(flavin-containing) | H2O + O2 + Tyramine -> H2O2 + NH3 + 4-Hydroxyphenylacetaldehyde | cytosol | 1.4.3.21, 1.4.3.4, 1.4.3.9 | NP_415904.3 or NP_416540.1 | -
Aminoacetone:oxygen oxidoreductase(deaminating)(flavin-containing) | H2O + O2 + Aminoacetone -> H2O2 + NH3 + 2-Oxopropanal | cytosol | 1.4.3.21, 1.4.3.4, 1.4.3.9 | NP_415904.3 or NP_416540.1 | -
Phenethylamine:oxygen oxidoreductase (deaminating) | H2O + O2 + Phenethylamine -> H2O2 + NH3 + alpha-Tolualdehyde | cytosol | 1.4.3.21, 1.4.3.4, 1.4.3.9 | NP_415904.3 or NP_416540.1 | -
primary-amine oxidase | H2O + O2 + 1,3-Propanediamine -> H2O2 + NH3 + 3-Aminopropanal | cytosol | 1.4.3.21 | NP_415904.3 | -
primary-amine oxidase | O2 + N-Methylputrescine -> H2O2 + NH3 + 1-Methylpyrrolinium | cytosol | 1.4.3.21 | NP_415904.3 | -
4-(2-Aminoethyl)-1,2-benzenediol:oxygen oxidoreductase(deaminating)(flavin-containing) | H2O + O2 + Dopamine -> H2O2 + NH3 + Protocatechuatealdehyde | cytosol | 1.4.3.21, 1.4.3.4, 1.4.3.9 | NP_415904.3 or NP_416540.1 | -
rxn03639 | H2O + O2 + N-Methylputrescine -> H2O2 + NH3 + 4-Methylaminobutanal | cytosol | 1.4.3.21 | NP_415904.3 | -
methylamine:oxygen oxidoreductase (deaminating) (copper-containing) | H2O + O2 + Methanamine -> H2O2 + NH3 + Formaldehyde | cytosol | 1.4.3.21 | NP_415904.3 | -
primary-amine oxidase | H2O + O2 + Cadaverine -> H2O2 + NH3 + 5-Aminopentanal | cytosol | 1.4.3.21 | NP_415904.3 | -

Genes: NP_418073.1, NP_415904.3, NP_416540.1